One subsystem of abamodel (karthik1290/Metrec), a genome-scale metabolic model of Acinetobacter baumannii AYE: 7 reactions and 16 genes.

reaction | equation | compartment | EC | gene rule | PMID
fructose-1-phosphate kinase | ATP + D-Fructose 1-phosphate → beta-D-Fructose 1,6-bisphosphate + ADP | cytoplasm or cytosol | 2.7.1.56 | ABAYE1613 | -
fructose-bisphosphate aldolase | D-Fructose 1-phosphate → Glycerone phosphate + D-Glyceraldehyde | cytoplasm or cytosol | 4.1.2.13 | ABAYE2088 | -
aldolase class II | L-Fuculose 1-phosphate ⇌ Glycerone phosphate + (S)-Lactaldehyde; L-Lactaldehyde; L-2-Hydroxypropionaldehyde | cytoplasm or cytosol | 4.1.2.17 | ABAYE3670 | -
phosphomannose isomerase | D-Mannose 6-phosphate ⇌ beta-D-Fructose 6-phosphate | cytoplasm or cytosol | 5.3.1.8 | - | -
phosphomannomutase | D-Mannose 6-phosphate ⇌ alpha-D-Mannose 1-phosphate | cytoplasm or cytosol | 5.4.2.8 | ABAYE2928 or ABAYE3800 | -
nucleoside-diphosphate-sugar pyrophosphorylase | alpha-D-Mannose 1-phosphate + GTP ⇌ Pyrophosphate; Diphosphate + GDP-mannose | cytoplasm or cytosol | 2.7.7.13 | - | -
alcohol dehydrogenase | NADP+; Nicotinamide adenine dinucleotide phosphate + Sorbitol 6-phosphate ⇌ NADPH + Sorbose 1-phosphate | cytoplasm or cytosol | 1.1.1.- | ABAYE0043 or ABAYE0109 or ABAYE0479 or ABAYE1356 or ABAYE2589 or ABAYE2607 or ABAYE2613 or ABAYE2618 or ABAYE2845 or ABAYE3187 or ABAYE3378 | -

Genes: ABAYE1613, ABAYE2088, ABAYE2928, ABAYE3800, ABAYE0043, ABAYE0109, ABAYE0479, ABAYE1356, ABAYE2589, ABAYE2607, ABAYE2613, ABAYE2618, ABAYE2845, ABAYE3187, ABAYE3378, ABAYE3670

Subsystem: Fructose and mannose metabolism